Reactions with no subsystem in Gardnerella vaginalis
Subsystem of 2702.439 (emmamglass/bacterialvaginosis_interactions), a genome-scale metabolic model of Gardnerella vaginalis. It holds 94 reactions and 51 genes.
Gene identifiers with a prefix, such as gvh:HMPREF9231_1307, appear to be sequence matches in KEGG and can belong to other species.

1. Alpha-Amylase, Amy3, Putative / 1,4-Alpha-D-Glucan Glucanohydrolase, Putative, EC 3.2.1.1
   Starch <=> Dextrin  (cytosol)
   Genes: gvh:HMPREF9231_1307 or gvg:HMPREF0421_20579

2. Udp-Glucose:1,2-Diacyl-3-O-(Alpha-D-Glucopyranosyl)-Sn-Glycerol (1->2) Glucosyltransferase, EC 2.4.1.208
   1,2-Diacyl-3-O-(alpha-D-glucopyranosyl)-sn-glycerol + UDP-glucose <=> Glcalpha1->2Glcalpha1->3acyl2Gro + UDP  (cytosol)
   Genes: fma:FMG_0874

3. tRNA-guanine:queuine tRNA-ribosyltransferase, EC 2.4.2.29
   Base Q + tRNA guanine <=> tRNA queuine + Guanine  (cytosol)
   Genes: gvh:HMPREF9231_0066

4. R05617_c
   14 Farnesylfarnesylgeraniol + 37 1-4-Dihydroxy-2-naphthoate <=> 47 2dmmq7 + 27 CO2 + 14 PPi + 135 H+  (cytosol)
   Genes: gvh:HMPREF9231_0993

5. O3-Acetyl-L-serine acetate-lyase (adding hydrogen sulfide), EC 2.5.1.47, 2.5.1.49
   H2S2O3 + O-Acetyl-L-serine + trdrd <=> Acetate + Sulfite + L-Cysteine + H+ + trdox  (cytosol)
   Genes: pfla:Pflav_073950 or gvh:HMPREF9231_0553

6. Citrate Oxaloacetate-Lyase (Forming Acetate From The Pro-S Carboxymethyl Group Of Citrate), EC 4.1.3.6
   Citrate <=> Acetate + Oxaloacetate  (cytosol)

7. Amp,Sulfite:Thioredoxin-Disulfide Oxidoreductase(Adenosine-5'-Phosphosulfate-Forming), EC 1.8.4.10
   APS + trdrd <=> AMP + H+ + Sulfite + trdox  (cytosol)

8. Hydrogen Sulfide Nadp Oxidoreductase
   3 H2O + NADP + H2S <=> NADPH + 5 H+ + Sulfite  (cytosol)

9. Protein biosynthesis
   0.05 L-Histidine + 0.5 L-Alanine + 0.25 L-Arginine + 0.5 L-Asparagine + 0.5 L-Aspartate + 0.05 L-Cysteine + 0.25 L-Glutamine + 0.5 L-Glutamate + 0.5 Glycine + 0.5 L-Isoleucine + 0.5 L-Leucine + 0.5 L-Lysine + 0.25 L-Methionine + 0.5 L-Phenylalanine + 0.25 L-Proline + 0.5 L-Serine + 0.5 L-Threonine + 0.05 L-Tryptophan + 0.25 L-Tyrosine + 0.5 L-Valine + H2O + 20 ATP => Protein biosynthesis + 20 ADP + 20 Phosphate  (cytosol)

10. Biomass Reaction
   0.4 Protein biosynthesis + 0.15 RNA transcription + 0.05 DNA replication + 0.05 Lipid + 0.2 Cell Wall polymer + 0.2 Cofactor Pool + 20 H2O + 20 ATP => Biomass + 20 ADP + 20 Phosphate  (cytosol)

11. biotin synthase (ala-L producing)
   L-Cysteine + Dethiobiotin => L-Alanine + 2 H+ + BIOT  (cytosol)

12. N-Acetylmuramoyl-Ala amidohydrolase, EC 3.5.1.28
   N-Acetylmuramoyl-Ala + H2O <=> N-Acetyl-D-muramoate + L-Alanine  (cytosol)
   Genes: aur:HMPREF9243_1865 or lagl:BEN83_03485 or aft:BBF96_05200 or mcu:HMPREF0573_11206 or cth:Cthe_0605

13. aminopeptidase (ala-his)
   L-ala-L-his + H2O <=> L-Alanine + L-Histidine  (cytosol)

14. aminopeptidase (met-ala)
   L-met-L-ala + H2O <=> L-Alanine + L-Methionine  (cytosol)

15. aminopeptidase (ala-gln)
   L-ala-L-gln + H2O <=> L-Alanine + L-Glutamine  (cytosol)

16. aminopeptidase (ala-leu)
   L-ala-L-leu + H2O <=> L-Alanine + L-Leucine  (cytosol)

17. para-aminobenzoate synthetase component II
   L-Glutamine + Chorismate => ABEE + Pyruvate + L-Glutamate + H+  (cytosol)

18. (S)-2-Acetolactate pyruvate-lyase (carboxylating), EC 2.2.1.6
   2-Hydroxyethyl-ThPP + Pyruvate <=> (2S)-2-hydroxy-2-methyl-3-oxobutanoate + TPP  (cytosol)
   Genes: gvg:HMPREF0421_20896

19. (S)-2-Aceto-2-hydroxybutanoate pyruvate-lyase (carboxylating), EC 2.2.1.6
   2-Oxobutyrate + 2-Hydroxyethyl-ThPP <=> 2-Aceto-2-hydroxybutanoate + TPP  (cytosol)
   Genes: gvg:HMPREF0421_20896

20. 2-Acetolactate pyruvate-lyase (carboxylating), EC 2.2.1.6
   Pyruvate + 2-Hydroxyethyl-ThPP <=> TPP + ALCTT  (cytosol)
   Genes: gvg:HMPREF0421_20896

21. Pyruvate Oxidase (2)
   H2O + 1.5 O2 + Phosphate + Pyruvate + H+ <=> CO2 + 2 H2O2 + Acetylphosphate  (cytosol)

22. Ornithine Aminotransferase
   2,5-Diaminopentanoate + 2-Oxoglutarate <=> L-Glutamate + L-Glutamate5-semialdehyde  (cytosol)

23. Cofactor Pool
   0.005 K+ + 0.005 BIOT + 0.005 PAN + 0.005 Pyridoxol + 0.005 Folate + 0.005 Nicotinamide + 0.005 ABEE + 0.005 Riboflavin + 0.005 Thiamin + 0.005 Co2+ + 0.005 Mn2+ + 0.005 Mg + 0.005 Na+ + 0.005 Ca2+ + 0.005 Fe2+ + 0.005 Cl- + 0.005 Acetyl-CoA + 0.0005 CoA + 0.0005 FAD + 0.005 NAD + 0.005 NADH + 0.005 NADP + 0.005 NADPH + 0.005 ATP + 0.005 ADP + 0.5 Phosphate + 0.005 PPi + 0.005 GTP + 0.005 GDP => Cofactor Pool  (cytosol)

24. dTDPglucose 4-epimerase, EC 5.1.3.2
   dTDPglucose <=> dTDP-galactose  (cytosol)
   Genes: gvg:HMPREF0421_21174 or con:TQ29_09885

25. Glycodeoxycholate amidohydrolase, EC 3.5.1.24
   Glycodeoxycholate + H2O <=> Deoxycholate + Glycine  (cytosol)
   Genes: metg:HT051_02635

26. Taurodeoxycholate amidohydrolase, EC 3.5.1.24
   Taurodeoxycholate + H2O <=> Taurine + Deoxycholate  (cytosol)
   Genes: metg:HT051_02635

27. ATP:adenylylsulfate 3'-phosphotransferase, EC 2.7.1.25
   Adenylylselenate + ATP <=> 3'-Phosphoadenylylselenate + ADP + H+  (cytosol)
   Genes: azt:TSH58p_03810 or pmob:HG718_01310 or abq:ABAZ39_06030 or rpe:RPE_1761 or gak:X907_0578

28. rxn11637
   NADPH + 3'-Phosphoadenylylselenate <=> NADP + Adenosine 3-5-bisphosphate + H+ + Selenite  (cytosol)

29. 3'(2'),5'-BISPHOSPHATE-NUCLEOTIDASE-RXN, EC 3.1.3.7
   Adenosine 3-5-bisphosphate + H2O => Phosphate + AMP  (cytosol)
   Genes: gvg:HMPREF0421_20492 or kst:KSMBR1_2007 or dal:Dalk_2742

30. Hydrogen selenide:NADP+ oxidoreductase, EC 1.8.1.2
   3 H2O + 3 NADPH + Selenide <=> 3 NADP + 10 H+ + Selenite  (cytosol)

31. Hydrogen-sulfide:ferredoxin oxidoreductase, EC 1.8.7.1
   3 H2O + Selenide + 6 Oxidizedferredoxin <=> 7 H+ + Selenite + 6 Reducedferredoxin  (cytosol)

32. Fructokinase, EC 2.7.1.1, 2.7.1.4
   ATP + D-Fructose <=> ADP + H+ + D-fructose-6-phosphate  (cytosol)
   Genes: gvh:HMPREF9231_0350

33. Pled, EC 2.7.7.65
   2 GTP <=> cdiGMP + 2 PPi + 2 H+  (cytosol)
   Genes: cap:CLDAP_13880 or pcay:FRD00_28285 or mbu:Mbur_1899 or bmx:BMS_2753 or gba:J421_2715 or bsed:DN745_08300

34. Cyanoglycoside glucohydrolase, EC 3.2.1.21
   Cyanoglycoside + H2O <=> Cyanohydrin + D-Glucose  (cytosol)
   Genes: noa:BKM31_32915 or now:GBF35_11770

35. B-Galactosidase, EC 3.2.1.108, 3.2.1.23
   D-Glucose + Galactose => LACT + H2O  (cytosol)
   Genes: gvg:HMPREF0421_21247 or gvh:HMPREF9231_1385 or tit:Thit_0052 or lrs:PX52LOC_03356 or alus:STSP2_02529

36. Atp:L-Selenomethione S-Adenosyltransferase, EC 2.5.1.6
   H2O + ATP + Selenomethionine <=> Se-Adenosylselenomethionine + Phosphate + PPi + H+  (cytosol)
   Genes: gvh:HMPREF9231_0802 or mcu:HMPREF0573_11248

37. Os03g0599800 protein, EC 5.4.99.30
   UDP-L-arabinofuranose <=> UDP-L-arabinose  (cytosol)
   Genes: lacy:A4V08_23345 or gvg:HMPREF0421_20414

38. 2-dehydro-L-idonate:NADP+ 5-oxidoreductase, EC 1.1.1.274
   2-Dehydro-D-galactonate + NADP <=> 2,5-diketo-D-gluconate + NADPH + H+  (cytosol)
   Genes: gvg:HMPREF0421_20375

39. CTP:tRNA cytidylyltransferase, EC 2.7.7.72
   tRNA with a 3' cytidine + CTP <=> tRNA with a 3' CC + PPi + H+  (cytosol)
   Genes: chu:CHU_2535

40. ATP:tRNA adenylyltransferase, EC 2.7.7.72
   tRNA with a 3' CC + ATP <=> tRNA with a 3' CCA end + PPi + H+  (cytosol)
   Genes: chu:CHU_2535

41. Monocarboxylic acid amide amidohydrolase, EC 3.5.1.4
   Monocarboxylic acid amide + H2O <=> NH3 + Carboxylic acid  (cytosol)
   Genes: vei:Veis_0353 or lagg:B0E33_10030

42. Udp Glucose Nad 6 Oxidoreductase
   H2O + NAD + UDP-glucose => UDPglucuronate + NADH + 4 H+  (cytosol)
   Genes: sst:SSUST3_0748

43. ATP:N-acetyl-D-glucosamine 1-phosphotransferase, EC 2.7.1.162
   ATP + N-Acetyl-beta-D-glucosamine <=> 2-acetamido-2-deoxy-1-O-phosphonato-alpha-D-glucopyranose + ADP + H+  (cytosol)
   Genes: mro:MROS_1678

44. Glucose 6-Phosphate Dehydrogenase (G6P-A), EC 1.1.1.49
   NADP + 6-O-phosphonato-alpha-D-glucopyranose <=> NADPH + H+ + 6-phospho-D-glucono-1-5-lactone  (cytosol)
   Genes: gvg:HMPREF0421_21326

45. Se-Adenosylselenohomocysteine hydrolase, EC 3.3.1.1
   Se-Adenosylselenohomocysteine + H2O <=> Selenohomocysteine + Adenosine  (cytosol)
   Genes: gvg:HMPREF0421_20382

46. biotin carboxylase, EC 6.3.4.14
   ATP + H2CO3 + Holo-[carboxylase] <=> Carboxybiotin-carboxyl-carrier protein + ADP + Phosphate + H+  (cytosol)
   Genes: gvg:HMPREF0421_21230

47. Peptidoglycan synthesis
   Undecaprenyl-diphospho-N-acetylmuramoyl-(N-acetylglucosamine)-L-alanyl-gamma-D-glutamyl-L-lysyl-D-alanyl-D-alanine + Undecaprenyl-diphospho-N-acetylmuramoyl--N-acetylglucosamine-L-ala-D-glu-meso-2-6-diaminopimeloyl-D-ala-D-ala + 4 ATP + H2O => generic peptidoglycan (mass) + Bactoprenyl diphosphate + 0.5 D-Alanine + 4 ADP + 4 Phosphate  (cytosol)

48. UDP-N-acetylmuramoyl-L-alanyl-D-gamma-glutamyl-meso-2,6-diaminopimelate-D-alanine L,D-carboxypeptidase
   UDP-N-acetylmuramoyl-L-alanyl-D-gamma-glutamyl-meso-2,6-diaminopimelate-D-alanine + H2O <=> D-Alanine + UDP-N-acetylmuramoyl-L-alanyl-D-gamma-glutamyl-meso-2-6-diaminopimelate  (cytosol)

49. undecaprenyl-diphosphate synthase
   (E,E,E,E,E,E,E,Z,Z) Decaprenyl diphosphate + Isopentenyldiphosphate <=> PPi + H+ + Bactoprenyl diphosphate  (cytosol)

50. Gram positive cell wall biosynthesis
   0.05 Teichoic acid + 1.5 generic peptidoglycan (mass) => Cell Wall polymer  (cytosol)

51. Glycerol-3-Phosphate: Acyl-Coa Acyltransferase (16:0), EC 2.3.1.15
   H+ + Glycerol-3-phosphate + Palmitoyl-CoA <=> 1-hexadecanoyl-sn-glycerol 3-phosphate + CoA  (cytosol)

52. palmitoyl-1-acylglycerol-3-phosphate O-acyltransferase, EC 2.3.1.51
   Palmitoyl-CoA + 1-hexadecanoyl-sn-glycerol 3-phosphate <=> CoA + 1,2-dihexadecanoyl-sn-glycerol 3-phosphate  (cytosol)

53. CDP-Diacylglycerol pyrophostatase (n-C16:0), EC 3.6.1.26
   CDP-1,2-dihexadecanoylglycerol + H2O <=> 1,2-dihexadecanoyl-sn-glycerol 3-phosphate + CMP + H+  (cytosol)

54. diacylglycerol kinase (n-C16:0), EC 2.7.1.107
   ATP + 1,2-Diacyl-sn-glycerol dihexadecanoyl <=> ADP + 1,2-dihexadecanoyl-sn-glycerol 3-phosphate  (cytosol)

55. L-Aspartate:ammonia ligase (ADP-forming), EC 6.3.1.4
   ATP + NH3 + L-Aspartate => L-Asparagine + ADP + Phosphate + H+  (cytosol)

56. (E)-Octaprenyl-Diphosphate:Isopentenyl-Diphosphate Octaprenyltranstransferase, EC 2.5.1.-, 2.5.1.84, 2.5.1.85
   Isopentenyldiphosphate + Farnesylfarnesylgeraniol => Solanesyl diphosphate + PPi + H+  (cytosol)

57. OPPSYN-RXN, EC 2.5.1.-
   Isopentenyldiphosphate + Solanesyl diphosphate => (2E,6E,10E,14E,18E,22E,26E,30E,34E)-3,7,11,15,19,23,27,31,35,39-decamethyltetraconta-2,6,10,14,18,22,26,30,34,38-decaen-1-yl diphosphate + PPi + H+  (cytosol)

58. undecaprenyl-diphosphate synthase
   Isopentenyldiphosphate + (2E,6E,10E,14E,18E,22E,26E,30E,34E)-3,7,11,15,19,23,27,31,35,39-decamethyltetraconta-2,6,10,14,18,22,26,30,34,38-decaen-1-yl diphosphate => PPi + H+ + Bactoprenyl diphosphate  (cytosol)

59. Phosphatidylglycerol synthase (n-C16:0), EC 2.7.8.5
   CDP-1,2-dihexadecanoylglycerol + Glycerol-3-phosphate <=> Phosphatidylglycerophosphate dihexadecanoyl + CMP  (cytosol)

60. Lipid composition
   0.005 Phosphatidylglycerophosphate ditetradecanoyl + 0.005 Phosphatidylglycerophosphate dihexadecanoyl + 0.005 Phosphatidylglycerol dioctadecanoyl + 0.005 Diglucosyl-1,2 dipalmitoylglycerol + 0.005 Diglucosyl-1,2 dimyristoylglycerol + 0.005 Monoglucosyl-1,2 dipalmitoylglycerol + 0.005 Monoglucosyl-1,2 dimyristoylglycerol => Lipid  (cytosol)

61. Fatty acid oxidation (double bond on odd num. carbon), peroxisomal
   6 H2O + 6 NAD + 5 O2 + 6 CoA + Tetradecenoyl-CoA <=> 6 NADH + 7 Acetyl-CoA + 5 H2O2 + 7 H+  (cytosol)

62. fatty acid oxidation (tetradecansoyl-CoA), peroxisomal
   Lignoceroyl-CoA + 3 H2O + 3 NAD + 3 O2 + 3 CoA <=> strcoa + 3 NADH + 3 Acetyl-CoA + 3 H2O2 + 3 H+  (cytosol)

63. stearoyl-1-acylglycerol-3-phosphate O-acyltransferase, EC 2.3.1.51
   1-octadecanoyl-sn-glycerol 3-phosphate + H+ + strcoa <=> CoA + 1,2-dioctadecanoyl-sn-glycerol 3-phosphate  (cytosol)

64. cardiolipin hydrolase (periplasm, n-C18:0)
   cardiolipin tetraoctadecanoyl + H2O <=> 1,2-dioctadecanoyl-sn-glycerol 3-phosphate + Phosphatidylglycerol dioctadecanoyl  (cytosol)

65. cardiolipin synthase (periplasmic, n-C18:0)
   2 Phosphatidylglycerol dioctadecanoyl <=> Glycerol + cardiolipin tetraoctadecanoyl  (cytosol)

66. Teichoic acid biosynthesis
   N-Acetyl-beta-D-mannosaminyl-1,4-N-acetyl-D- glucosaminyldiphosphoundecaprenol + CDPglycerol => Teichoic acid + CMP  (cytosol)

67. Protoporphyrinogen oxidase, EC 1.3.3.4
   3 O2 + 6 H+ + ProtoporphyrinogenIX <=> 6 H2O + Protoporphyrin  (cytosol)

68. protoporphyrinogen oxidase anaerobic
   ProtoporphyrinogenIX <=> 6 H+ + Protoporphyrin  (cytosol)

69. rxn11511, EC 3.5.-.-
   H2O + Fructoselysine 6-phosphate <=> L-Lysine + D-glucose-6-phosphate  (cytosol)

70. 5',5'''-P-1,P-4-tetraphosphate phosphorylase
   ADP + GTP + H+ <=> H2O + Phosphate + AppppA  (cytosol)

71. UTP:Sedoheptulose 7-phosphate 1-phosphotransferase, EC 2.7.1.11
   UTP + Sedoheptulose7-phosphate <=> UDP + H+ + Sedoheptulose 1,7-bisphosphate  (cytosol)

72. ornithine carbamoyltransferase, EC 2.1.3.3
   Carbamoylphosphate + 2,5-Diaminopentanoate => Phosphate + H+ + Citrulline  (cytosol)

73. glycerol-3-phosphate acyltransferase (C14:0), EC 2.3.1.15
   Glycerol-3-phosphate + Myristoyl-ACP <=> 1-tetradecanoyl-sn-glycerol 3-phosphate + ACP  (cytosol)

74. 1-tetradecanoyl-sn-glycerol 3-phosphate O-acyltransferase (n-C14:0), EC 2.3.1.51
   1-tetradecanoyl-sn-glycerol 3-phosphate + H+ + Myristoyl-ACP <=> 1,2-ditetradecanoyl-sn-glycerol 3-phosphate + ACP  (cytosol)

75. CDP-Diacylglycerol pyrophostatase (n-C14:0), EC 3.6.1.26
   CDP-1,2-ditetradecanoylglycerol + H2O <=> 1,2-ditetradecanoyl-sn-glycerol 3-phosphate + CMP + H+  (cytosol)

76. diacylglycerol kinase (n-C14:0), EC 2.7.1.107
   ATP + 1,2-Diacyl-sn-glycerol ditetradecanoyl <=> ADP + 1,2-ditetradecanoyl-sn-glycerol 3-phosphate  (cytosol)

77. myristoyl-UDP-glucosyltransferase (monoglucosyl)
   1,2-Diacyl-sn-glycerol ditetradecanoyl + UDP-glucose <=> UDP + Monoglucosyl-1,2 dimyristoylglycerol  (cytosol)

78. myristoyl-UDP-glucosyltransferase (diglucosyl)
   Monoglucosyl-1,2 dimyristoylglycerol + UDP-glucose <=> Diglucosyl-1,2 dimyristoylglycerol + UDP  (cytosol)

79. SPHINGANINE-KINASE-RXN, EC 2.7.1.91
   DIHYDRO-SPHINGOSINE + ATP <=> ADP + H+ + Sphinganine 1-phosphate  (cytosol)

80. Nicotinate Nucleotide Pyrophosphate Phosphoribosyltransferase Carboxylating
   3 Quinolinate + H+ + 5 PRPP => 6 PPi + 13 CO + 3 Nicotinate ribonucleotide  (cytosol)

81. DNA replication
   dATP + 0.5 dCTP + TTP + 0.5 dGTP + 4 ATP + H2O => DNA replication + 4 ADP + 4 Phosphate + PPi  (cytosol)

82. acyl carrier protein synthase, mitochondrial
   H2O + CoA => Adenosine 3-5-bisphosphate + 2 H+ + Phosphopantetheine  (cytosol)

83. palmitoyl-UDP-glucosyltransferase (monoglucosyl)
   1,2-Diacyl-sn-glycerol dihexadecanoyl + UDP-glucose <=> UDP + Monoglucosyl-1,2 dipalmitoylglycerol  (cytosol)

84. palmitoyl-UDP-glucosyltransferase (diglucosyl)
   Monoglucosyl-1,2 dipalmitoylglycerol + UDP-glucose <=> Diglucosyl-1,2 dipalmitoylglycerol + UDP  (cytosol)

85. aminopeptidase (pro-gly), EC 3.4.11.2
   L-Prolinylglycine + H2O => Glycine + 2 H+ + L-Proline  (cytosol)

86. Phosphatidylglycerol synthase (n-C14:0), EC 2.7.8.5
   Glycerol-3-phosphate + CDP-1,2-ditetradecanoylglycerol <=> Phosphatidylglycerophosphate ditetradecanoyl + CMP  (cytosol)

87. RXN-12641, EC 1.1.1.-
   NAD + DIHYDRO-SPHINGOSINE <=> NADH + H+ + 3-Dehydrosphinganine  (cytosol)

88. RNA transcription
   0.5 CTP + 0.5 UTP + 2 ATP + 0.5 GTP + H2O => RNA transcription + 2 ADP + 2 Phosphate + PPi  (cytosol)

89. fatty-acid--CoA ligase (n-C24:0), peroxisomal
   tetracosanoate + ATP + CoA => Lignoceroyl-CoA + PPi + AMP + H+  (cytosol)

90. UDP-N-acetylmuramate:L-alanyl-gamma-D-glutamyl-meso-diaminopimelate-D-alanine ligase
   L-alanine-D-glutamate-meso-2,6-diaminoheptanedioate-D-alanine + ATP + UDP-MurNAc <=> ADP + Phosphate + H+ + UDP-N-acetylmuramoyl-L-alanyl-D-gamma-glutamyl-meso-2,6-diaminopimelate-D-alanine  (cytosol)

91. Sodium Pump, EC 3.6.3.9, 7.2.2.l
   H2O [extracellular] + ATP [cytosol] + 2 K+ [extracellular] + 3 Na+ [extracellular] <=> ADP [cytosol] + Phosphate [cytosol] + H+ [cytosol] + 2 K+ [cytosol] + 3 Na+ [cytosol]

92. Decaprenyl diphosphate synthase
   7 Isopentenyldiphosphate + Farnesyldiphosphate <=> 7 PPi + 7 H+ + (E,E,E,E,E,E,E,Z,Z) Decaprenyl diphosphate  (cytosol)

93. rxn41785_c, EC 1.17.1.11
   NAD + 2 Formate + 2 Oxidized-ferredoxins <=> NADH + 2 CO2 + H+ + 2 Reduced-ferredoxins  (cytosol)

94. rxn41598_c, EC 1.18.6.2
   40 H2O + 40 ATP + N2 + 12 Reduced-ferredoxins <=> 40 ADP + 40 Phosphate + 2 NH3 + 26 H+ + 3 H2 + 12 Oxidized-ferredoxins  (cytosol)